EMBL GEMs Bacteroides caccae ATCC 43185: Nucleotide Salvage Pathway
Organism: Bacteroides caccae ATCC 43185
91 reactions and 44 genes.
The model file names no subsystems; reactions are grouped by the subsystem or pathway that their identifiers have in BiGG, VMH, KEGG or MetaCyc, so a group may be only a fragment of its pathway.

- AMP + ATP <=> 2 ADP in the cytosol. Adenylate kinase (EC 2.7.4.3), encoded by WP_005679368.1.
- AMP + GTP <=> ADP + GDP in the cytosol. Adentylate kinase (GTP) (EC 2.7.4.4), encoded by WP_005679368.1 or WP_005679622.1.
- AMP + H2O => Adenine + Alpha-D-Ribose 5-phosphate in the cytosol. AMP nucleosidase (EC 3.2.2.4), encoded by WP_005675827.1.
- Adenine + 5-Phospho-alpha-D-ribose 1-diphosphate => AMP + Diphosphate in the cytosol. Adenine phosphoribosyltransferase (EC 2.4.2.8), encoded by WP_005676887.1.
- Adenosine + Phosphate <=> Adenine + Alpha-D-Ribose 1-phosphate in the cytosol. Purine-nucleoside phosphorylase (Adenosine) (EC 2.4.2.1), encoded by WP_005680311.1 or WP_005682822.1.
- Deoxyadenosine + Phosphate <=> 2-Deoxy-D-ribose 1-phosphate + Adenine in the cytosol. Purine-nucleoside phosphorylase (Deoxyadenosine) (EC 2.4.2.1), encoded by WP_005680311.1 or WP_005682822.1.
- Deoxyuridine + Phosphate <=> 2-Deoxy-D-ribose 1-phosphate + Uracil in the cytosol. Deoxyuridine phosphorylase (EC 2.4.2.4), encoded by WP_005680311.1 or WP_005682822.1.
- Deoxyguanosine + Phosphate <=> 2-Deoxy-D-ribose 1-phosphate + Guanine in the cytosol. Purine-nucleoside phosphorylase (Deoxyguanosine) (EC 2.4.2.4), encoded by WP_005680311.1 or WP_005682822.1.
- Deoxyinosine + Phosphate <=> 2-Deoxy-D-ribose 1-phosphate + Hypoxanthine in the cytosol. Purine-nucleoside phosphorylase (Deoxyinosine) (EC 2.4.2.4), encoded by WP_005680311.1 or WP_005682822.1.
- Hypoxanthine + 5-Phospho-alpha-D-ribose 1-diphosphate => IMP + Diphosphate in the cytosol. Hypoxanthine phosphoribosyltransferase (Hypoxanthine) (EC 2.4.2.8), encoded by WP_005679367.1.
- H2O + IMP => Inosine + Phosphate in the cytosol. 5'-nucleotidase (IMP) (EC 3.1.3.5), encoded by WP_005677165.1.
- Inosine + Phosphate <=> Hypoxanthine + Alpha-D-Ribose 1-phosphate in the cytosol. Purine-nucleoside phosphorylase (Inosine) (EC 2.4.2.15), encoded by WP_005680311.1 or WP_005682822.1.
- Guanosine + Phosphate <=> Guanine + Alpha-D-Ribose 1-phosphate in the cytosol. Purine-nucleoside phosphorylase (Guanosine) (EC 2.4.2.15), encoded by WP_005680311.1 or WP_005682822.1.
- Guanine + H+ + H2O => Ammonium + Xanthine in the cytosol. Guanine deaminase (EC 3.5.4.3), encoded by WP_005677844.1.
- Phosphate + Xanthosine <=> Alpha-D-Ribose 1-phosphate + Xanthine in the cytosol. Purine-nucleoside phosphorylase (Xanthosine) (EC 2.4.2.1), encoded by WP_005680311.1 or WP_005682822.1.
- Phosphate + Uridine <=> Alpha-D-Ribose 1-phosphate + Uracil in the cytosol. Pyrimidine-nucleoside phosphorylase (uracil) (EC 2.4.2.3), encoded by WP_005680311.1.
- 5-Phospho-alpha-D-ribose 1-diphosphate + Uracil => Diphosphate + UMP in the cytosol. Uracil phosphoribosyltransferase (EC 2.4.2.9), encoded by WP_005675306.1.
- H2O + UMP => Phosphate + Uridine in the cytosol. 5'-nucleotidase (UMP) (EC 3.1.3.5), encoded by WP_005676436.1 or WP_005677165.1 or WP_005678634.1.
- ATP + Uridine => ADP + H+ + UMP in the cytosol. Uridine kinase  ATPUridine (EC 2.7.1.48), encoded by WP_005675548.1 or WP_032838031.1.
- ATP + UMP <=> ADP + UDP in the cytosol. UMP kinase (EC 2.7.4.4), encoded by WP_005677408.1 or WP_005678656.1 or WP_005678874.1.
- GTP + Uridine => GDP + H+ + UMP in the cytosol. Uridine kinase (GTP:Uridine) (EC 2.7.1.48), encoded by WP_005675548.1 or WP_032838031.1.
- 5-Phospho-alpha-D-ribose 1-diphosphate + Xanthine => Diphosphate + Xanthosine 5'-phosphate in the cytosol. Xanthine phosphoribosyltransferase (EC 2.4.2.8), encoded by WP_005677902.1.
- H2O + Xanthosine 5'-phosphate => Phosphate + Xanthosine in the cytosol. 5'-nucleotidase (XMP) (EC 3.1.3.5), encoded by WP_005676436.1 or WP_005677165.1.
- Guanine + 5-Phospho-alpha-D-ribose 1-diphosphate => GMP + Diphosphate in the cytosol. Guanine phosphoribosyltransferase (EC 2.4.2.8), encoded by WP_005679367.1.
- ATP + GMP <=> ADP + GDP in the cytosol. Guanylate kinase (GMP:ATP) (EC 2.7.4.8), encoded by WP_005679622.1.
- GMP + H2O => Guanosine + Phosphate in the cytosol. 5'-nucleotidase (GMP) (EC 3.1.3.5), encoded by WP_005676436.1 or WP_005677165.1.
- 2 ATP + H+ => P1,P4-Bis(5'-adenosyl) tetraphosphate + Diphosphate in the cytosol. Ap4A synthetase (EC 2.7.7), encoded by WP_005678816.1.
- P1,P4-Bis(5'-adenosyl) tetraphosphate + H2O => 2 ADP + 2 H+ in the cytosol. Ap4A hydrolase (EC 3.6.1.41), no gene assigned.
- ATP + H+ + H2O => ITP + Ammonium in the cytosol. ATP amine hydrolysis (spontaneous) (EC 3.5.4.18), spontaneous (no gene).
- AMP + ITP <=> ADP + IDP in the cytosol. Adentylate kinase (ITP), encoded by WP_005679368.1.
- H2O + ITP => H+ + IDP + Phosphate in the cytosol. Nucleoside-triphosphatase (ITP) (EC 3.6.1.5), encoded by WP_005682624.1.
- H2O + ITP => H+ + IMP + Diphosphate in the cytosol. Nucleoside triphosphate pyrophosphorylase (itp) (EC 3.6.1.8), encoded by WP_005677483.1 or WP_032855091.1.
- Cytosine + H+ + H2O => Ammonium + Uracil in the cytosol. Cytosine deaminase (EC 3.5.4.1), encoded by WP_005678668.1.
- ATP + CMP <=> ADP + CDP in the cytosol. Cytidylate kinase (CMP) (EC 2.7.4.25), encoded by WP_005677408.1 or WP_005678874.1.
- ATP + CDP <=> ADP + CTP in the cytosol. Nucleoside-diphosphate kinase (ATP:CDP) (EC 2.7.4.6), encoded by WP_005679201.1.
- CTP + H2O => CDP + H+ + Phosphate in the cytosol. Nucleoside-triphosphatase (CTP) (EC 3.6.1.5), encoded by WP_005682624.1.
- CDP + Reduced thioredoxin => DCDP + H2O + Oxidized thioredoxin in the cytosol. Ribonucleoside-diphosphate reductase (CDP) (EC 1.17.4.1), encoded by WP_005677781.1 or WP_005678674.1 or WP_005682664.1.
- ATP + DCMP <=> ADP + DCDP in the cytosol. Cytidylate kinase (dCMP) (EC 2.7.4.25), encoded by WP_005678874.1.
- ATP + DCDP <=> ADP + DCTP in the cytosol. Nucleoside-diphosphate kinase (ATP:dCDP) (EC 2.7.4.6), encoded by WP_005679201.1.
- DCTP + H2O => DCMP + H+ + Diphosphate in the cytosol. Nucleoside triphosphate pyrophosphorylase (dctp) (EC 3.6.1.65), encoded by WP_005677483.1.
- DCMP + H2O => Deoxycytidine + Phosphate in the cytosol. 5'-nucleotidase (dCMP) (EC 3.1.3.89), encoded by WP_005676436.1 or WP_005677165.1.
- Deoxycytidine + H+ + H2O => Deoxyuridine + Ammonium in the cytosol. Deoxycytidine deaminase (EC 3.5.4.5), encoded by WP_005678595.1.
- ATP + Deoxyuridine => ADP + DUMP + H+ in the cytosol. Deoxyuridine kinase (ATP:Deoxyuridine) (EC 2.7.1.21), encoded by WP_005678627.1.
- DUMP + H2O => Deoxyuridine + Phosphate in the cytosol. 5'-nucleotidase (dUMP) (EC 3.1.3.89), encoded by WP_005676436.1 or WP_005677165.1 or WP_005678634.1.
- DUMP + 5,10-Methylenetetrahydrofolate => 7,8-Dihydrofolate + DTMP in the cytosol. Thymidylate synthase (EC 2.1.1.45), encoded by WP_005678892.1.
- ATP + DTMP <=> ADP + DTDP in the cytosol. DTMP kinase (EC 2.7.4.9), no gene assigned.
- ATP + DTDP <=> ADP + DTTP in the cytosol. Nucleoside-diphosphate kinase (ATP:dTDP) (EC 2.7.4.6), encoded by WP_005679201.1.
- DTTP + H2O => DTMP + H+ + Diphosphate in the cytosol. Nucleoside triphosphate pyrophosphorylase (dttp) (EC 3.6.1.19), encoded by WP_005677483.1.
- DTMP + H2O => Phosphate + Thymidine in the cytosol. 5'-nucleotidase (dTMP) (EC 3.1.3.89), encoded by WP_005676436.1 or WP_005677165.1 or WP_005678634.1.
- ATP + Thymidine => ADP + DTMP + H+ in the cytosol. Thymidine kinase (ATP:thymidine) (EC 2.7.1.21), encoded by WP_005678627.1.
- ATP + DUMP <=> ADP + DUDP in the cytosol. Uridylate kinase (dUMP) (EC 2.7.4.9), encoded by WP_005678874.1.
- ATP + DUDP <=> ADP + DUTP in the cytosol. Nucleoside-diphosphate kinase (ATP:dUDP) (EC 2.7.4.6), encoded by WP_005679201.1.
- DUTP + H2O => DUMP + H+ + Diphosphate in the cytosol. DUTP diphosphatase (EC 3.6.1.23), encoded by WP_005677483.1 or WP_005679292.1.
- CTP + H2O => CMP + H+ + Diphosphate in the cytosol. Nucleoside triphosphate pyrophosphorylase (ctp) (EC 3.6.1.8), encoded by WP_005677483.1.
- CTP + Reduced thioredoxin => DCTP + H2O + Oxidized thioredoxin in the cytosol. Ribonucleoside triphosphate reductase  CTP (EC 1.17.4.2), encoded by WP_005676691.1 or WP_005677459.1 or WP_005679595.1.
- 2 GTP => 2 Diphosphate + Cyclic diguanosine monophosphate in the cytosol. Diguanylate cyclase, encoded by WP_005675198.1 or WP_005678474.1 or WP_005678712.1 or WP_005679076.1.
- GTP + 2 H2O => GMP + 2 H+ + 2 Phosphate in the cytosol. GTP diphosphohydrolase (EC 3.6.1.5), encoded by WP_005676521.1.
- GTP + H+ + H2O => Ammonium + XTP in the cytosol. GTP amine hydrolysis (spontaneous), spontaneous (no gene).
- H2O + XTP => H+ + Diphosphate + Xanthosine 5'-phosphate in the cytosol. Nucleoside triphosphate pyrophosphorylase (xtp) (EC 3.6.1.66), encoded by WP_032855091.1.
- H2O + 5-Phosphoguanylyl(3->5)guanosine => 2 GMP + H+ in the cytosol. Linear diguanylate phosphodiesterase, no gene assigned.
- ATP + GDP <=> ADP + GTP in the cytosol. Nucleoside-diphosphate kinase (ATP:GDP) (EC 2.7.4.6), encoded by WP_005679201.1.
- ATP + UDP <=> ADP + UTP in the cytosol. Nucleoside-diphosphate kinase (ATP:UDP) (EC 2.7.4.6), encoded by WP_005679201.1.
- H2O + UTP => H+ + Diphosphate + UMP in the cytosol. Nucleoside triphosphate pyrophosphorylase (utp) (EC 3.6.1.8), encoded by WP_005677483.1.
- Reduced thioredoxin + UTP => DUTP + H2O + Oxidized thioredoxin in the cytosol. Ribonucleoside triphosphate reductase  UTP (EC 1.17.4.2), encoded by WP_005676691.1 or WP_005677459.1 or WP_005679595.1.
- ATP + H+ + Nicotinate D-ribonucleotide <=> Deamino-NAD+ + Diphosphate in the cytosol. Nicotinate-nucleotide adenylyltransferase (EC 2.7.7.18), encoded by WP_005675259.1 or WP_005679623.1.
- CMP + H2O => Cytidine + Phosphate in the cytosol. 5'-nucleotidase (CMP) (EC 3.1.3.91), encoded by WP_005676436.1 or WP_005677165.1.
- Cytidine + H+ + H2O => Ammonium + Uridine in the cytosol. Cytidine deaminase (EC 3.5.4.5), encoded by WP_005678595.1.
- ATP + Cytidine => ADP + CMP + H+ in the cytosol. ATP:cytidine 5'-phosphotransferase (EC 2.7.1.48), encoded by WP_032838031.1.
- Cytidine + GTP => CMP + GDP + H+ in the cytosol. Cytidine kinase (GTP) (EC 2.7.1.48), encoded by WP_005675548.1 or WP_032838031.1.
- AMP + H2O => Adenosine + Phosphate in the cytosol. 5'-nucleotidase (AMP) (EC 3.1.3.5), encoded by WP_005676436.1 or WP_005677165.1.
- Adenosine + ATP => ADP + AMP + H+ in the cytosol. Adenosine kinase (EC 2.7.1.74), encoded by WP_005679368.1 or WP_005681775.1.
- GTP + H2O => GDP + H+ + Phosphate in the cytosol. Nucleoside-triphosphatase (GTP) (EC 3.6.5.6), encoded by WP_005682624.1.
- GTP + H2O => GMP + H+ + Diphosphate in the cytosol. Nucleoside triphosphate pyrophosphorylase (gtp) (EC 3.6.1.8), encoded by WP_005677483.1.
- ATP + H2O => AMP + H+ + Diphosphate in the cytosol. Nucleoside triphosphate pyrophosphorylase (atp) (EC 3.6.1.8), encoded by WP_005677483.1.
- ADP + Reduced thioredoxin => DADP + H2O + Oxidized thioredoxin in the cytosol. Ribonucleoside-diphosphate reductase (ADP) (EC 1.17.4.1), encoded by WP_005677781.1 or WP_005678674.1 or WP_005682664.1.
- ATP + DAMP <=> ADP + DADP in the cytosol. Deoxyadenylate kinase (EC 2.7.4.3), encoded by WP_005679368.1 or WP_005679544.1.
- ATP + DADP <=> ADP + DATP in the cytosol. Nucleoside-diphosphate kinase (ATP:dADP) (EC 2.7.4.6), encoded by WP_005679201.1.
- DATP + H+ + H2O => DITP + Ammonium in the cytosol. DATP amine hydrolysis (spontaneous), spontaneous (no gene).
- DITP + H2O => DIMP + H+ + Diphosphate in the cytosol. Nucleoside triphosphate pyrophosphorylase (ditp) (EC 3.6.1.66), encoded by WP_005677483.1 or WP_032855091.1.
- DIMP + H2O => Deoxyinosine + Phosphate in the cytosol. 5'-nucleotidase (dIMP), no gene assigned.
- DATP + H2O => DAMP + H+ + Diphosphate in the cytosol. Nucleoside triphosphate pyrophosphorylase (datp) (EC 3.6.1.19), encoded by WP_005677483.1.
- DAMP + H2O => Deoxyadenosine + Phosphate in the cytosol. 5'-nucleotidase (dAMP) (EC 3.1.3.89), encoded by WP_005676436.1 or WP_005677165.1.
- GDP + Reduced thioredoxin => DGDP + H2O + Oxidized thioredoxin in the cytosol. Ribonucleoside-diphosphate reductase (GDP) (EC 1.17.4.1), encoded by WP_005677781.1 or WP_005678674.1 or WP_005682664.1.
- ATP + DGMP <=> ADP + DGDP in the cytosol. Deoxyguanylate kinase (dGMP:ATP) (EC 2.7.4.8), encoded by WP_005679622.1.
- ATP + DGDP <=> ADP + DGTP in the cytosol. Nucleoside-diphosphate kinase (ATP:dGDP) (EC 2.7.4.6), encoded by WP_005679201.1.
- DGTP + H2O => DGMP + H+ + Diphosphate in the cytosol. Nucleoside triphosphate pyrophosphorylase (dgtp) (EC 3.6.1.19), encoded by WP_005677483.1.
- DGMP + H2O => Deoxyguanosine + Phosphate in the cytosol. 5'-nucleotidase (dGMP) (EC 3.1.3.89), encoded by WP_005676436.1 or WP_005677165.1.
- DGTP + H2O => Deoxyguanosine + Inorganic triphosphate in the cytosol. Nucleoside triphosphate tripolyhydrolase (EC 3.1.5.1), encoded by WP_032838457.1.
- Reduced thioredoxin + UDP => DUDP + H2O + Oxidized thioredoxin in the cytosol. Ribonucleoside-diphosphate reductase (UDP) (EC 1.17.4.1), encoded by WP_005677781.1 or WP_005678674.1 or WP_005682664.1.
- ATP + Reduced thioredoxin => DATP + H2O + Oxidized thioredoxin in the cytosol. Ribonucleoside triphosphate reductase  ATP (EC 1.17.4.2), encoded by WP_005676691.1 or WP_005677459.1 or WP_005679595.1.
- GTP + Reduced thioredoxin => DGTP + H2O + Oxidized thioredoxin in the cytosol. Ribonucleoside triphosphate reductase  GTP (EC 1.17.4.2), encoded by WP_005676691.1 or WP_005677459.1 or WP_005679595.1.